TCA cycle VII (acetate-producers) in an organism or community that the file does not name
Subsystem of GCA_013393365.1 (dienerlab/2026_strain_course), a genome-scale metabolic model of an organism or community that the file does not name. It holds 10 reactions and 6 genes.

1. (S)-malate hydro-lyase (fumarate-forming), EC 4.2.1.2
   L-Malate <=> H2O + Fumarate  (cytosol)
   Genes: AP022321_1_1460 or AP022321_1_1668

2. fumarate reductase, EC 1.3.5.1
   Fumarate + Menaquinol 8 => Succinate + Menaquinone 8  (cytosol)
   Genes: AP022321_1_1739

3. fumarate reductase complex (i.e. FRD, involved in anaerobic respiration, repressed in aerobic respiration), EC 1.3.5.1
   Succinate + Ubiquinone-8 => Fumarate + Ubiquinol-8  (cytosol)
   Genes: AP022321_1_1739

4. fumarate reductase, EC 1.3.5.1
   Fumarate + 2-Demethylmenaquinol 8 => Succinate + 2-Demethylmenaquinone 8  (cytosol)
   Genes: AP022321_1_1739

5. Succinic dehydrogenase, EC 1.3.5.1
   Succinate + Ubiquinone-6 => Fumarate + Ubiquinol-6  (cytosol)
   Genes: AP022321_1_1739

6. fumarate reductase, EC 1.3.5.1
   Fumarate + Menaquinol6 => Succinate + Menaquinone6  (cytosol)
   Genes: AP022321_1_1739

7. succinate dehydrogenase (menaquinol 7:0 proton), EC 1.3.5.1
   Fumarate [cytosol] + mql7 [extracellular space] <=> Succinate [cytosol] + Menaquinone 7 [extracellular space]
   Genes: AP022321_1_1739

8. RXN-8807, EC 2.8.3.18
   Acetyl-CoA + Succinate <=> Acetate + Succinyl-CoA  (cytosol)
   Genes: AP022321_1_562

9. 2-oxoglutarate synthase, EC 1.2.7.3
   H+ + CO2 + Succinyl-CoA + 2 Reducedferredoxin <=> 2-Oxoglutarate + CoA + 2 Oxidizedferredoxin  (cytosol)
   Genes: AP022321_1_1417 and AP022321_1_1418

10. succinate dehydrogenase (methylmenaquinol 7: 0proton), EC 1.3.5.1
   Fumarate [cytosol] + methymenaquinol 7 [extracellular space] => Succinate [cytosol] + methylmenaquinone 7 [extracellular space]
   Genes: AP022321_1_1739